AGORA2 Escherichia coli S88: Pyrimidine synthesis
Organism: Escherichia coli S88
23 reactions and 17 genes.

- 2 ATP + L-glutamine + Water + Bicarbonate => 2 ADP + Carbamoyl phosphate + L-glutamate + 2 proton + hydrogenphosphate in the cytosol. Carbamoyl-Phosphate Synthase (Glutamine-Hydrolysing) (EC 6.3.5.5), encoded by 585035.6.33_4.peg or 585035.6.34_1.peg.
- L-aspartate + Carbamoyl phosphate => N-Carbamoyl-L-aspartate + proton + hydrogenphosphate in the cytosol. aspartate carbamoyltransferase (EC 2.1.3.2), encoded by 585035.6.4734_5.peg.
- (S)-dihydroorotate + Water <=> N-Carbamoyl-L-aspartate + proton in the cytosol. Dihydroorotase (EC 3.5.2.3), encoded by 585035.6.1082_6.peg.
- ATP + L-glutamine + Water + UTP => ADP + CTP + L-glutamate + 2 proton + hydrogenphosphate in the cytosol. CTP Synthase (Glutamine) (EC 6.3.4.2), encoded by 585035.6.2989_19.peg.
- (S)-dihydroorotate + Ubiquinone-8 => Orotate + Ubiquinol-8 in the cytosol. dihydoorotic acid dehydrogenase (quinone8) (EC 1.3.5.2), encoded by 585035.6.968_7.peg.
- Orotate + 5-Phospho-alpha-D-ribose 1-diphosphate => Orotidine 5-phosphate + Diphosphate in the cytosol. Orotidine-5-phosphate pyrophosphate phosphoribosyltransferase (EC 2.4.2.10), encoded by 585035.6.3985_13.peg.
- proton + Orotidine 5-phosphate => Carbon dioxide + UMP in the cytosol. Orotidine-5-Phosphate Decarboxylase (EC 4.1.1.23), encoded by 585035.6.1411_14.peg.
- (S)-dihydroorotate + Menaquinone 8 => Menaquinol 8 + Orotate in the cytosol. dihydroorotic acid (menaquinone-8) (EC 1.3.5.2), encoded by 585035.6.968_7.peg.
- ATP + Uridine => ADP + proton + UMP in the cytosol. Uridine Kinase (ATP:Uridine) (EC 2.7.1.213, 2.7.1.48), encoded by ECS88_RS12200.
- Cytidine + dCTP => CMP + dCDP + proton in the cytosol. cytidine kinase (dCTP:Cytidine) (EC 2.7.1.48), encoded by ECS88_RS12200.
- Cytidine + dUTP => CMP + dUDP + proton in the cytosol. cytidine kinase (dUTP:Cytidine) (EC 2.7.1.48), encoded by ECS88_RS12200.
- Cytidine + dATP => CMP + dADP + proton in the cytosol. cytidine kinase (dATP:Cytidine) (EC 2.7.1.48), encoded by ECS88_RS12200.
- Cytidine + dGTP => CMP + dGDP + proton in the cytosol. cytidine kinase (dGTP:Cytidine) (EC 2.7.1.48), encoded by ECS88_RS12200.
- Cytidine + dTTP => CMP + dTDP + proton in the cytosol. cytidine kinase (dTTP:Cytidine) (EC 2.7.1.48), encoded by ECS88_RS12200.
- GTP + Uridine => GDP + proton + UMP in the cytosol. uridine kinase (GTP:Uridine) (EC 2.7.1.48), encoded by ECS88_RS12200.
- ITP(3-) + Uridine => proton + IDP(3-) + UMP in the cytosol. uridine kinase (ITP:Uridine) (EC 2.7.1.48), encoded by ECS88_RS12200.
- Uridine + UTP => proton + UDP + UMP in the cytosol. uridine kinase (UTP:Uridine) (EC 2.7.1.48), encoded by ECS88_RS12200.
- dCTP + Uridine => dCDP + proton + UMP in the cytosol. uridine kinase (dCTP:Uridine) (EC 2.7.1.48), encoded by ECS88_RS12200.
- dUTP + Uridine => dUDP + proton + UMP in the cytosol. uridine kinase (dUTP:Uridine) (EC 2.7.1.48), encoded by ECS88_RS12200.
- dATP + Uridine => dADP + proton + UMP in the cytosol. uridine kinase (dATP:Uridine) (EC 2.7.1.48), encoded by ECS88_RS12200.
- dGTP + Uridine => dGDP + proton + UMP in the cytosol. uridine kinase (dGTP:Uridine) (EC 2.7.1.48), encoded by ECS88_RS12200.
- dTTP + Uridine => dTDP + proton + UMP in the cytosol. uridine kinase (dTTP:Uridine) (EC 2.7.1.48), encoded by ECS88_RS12200.
- alpha-D-Ribose 5-phosphate + uracil <=> Water + Pseudouridine 5-phosphate in the cytosol. yUMP synthetase (EC 4.2.1.70), encoded by (ECS88_RS13740 and ECS88_RS19225) or (ECS88_RS06845 and ECS88_RS06590 and ECS88_RS08220 and ECS88_RS15320 and ECS88_RS13065 and ECS88_RS01155).

Genes: 585035.6.4734_5.peg, 585035.6.33_4.peg, 585035.6.34_1.peg, 585035.6.2989_19.peg, 585035.6.968_7.peg, 585035.6.1082_6.peg, 585035.6.1411_14.peg, 585035.6.3985_13.peg, ECS88_RS12200, ECS88_RS13740, ECS88_RS19225, ECS88_RS06845, ECS88_RS06590, ECS88_RS08220, ECS88_RS15320, ECS88_RS13065, ECS88_RS01155